L-arabinose degradation I in Oribacterium sp. P6A1
Subsystem of Oribacterium_sp._P6A1_[OrispP6A1_FD]-draft (thh32/MiMiC2), a genome-scale metabolic model of Oribacterium sp. P6A1. It holds 4 reactions and 2 genes.

1. L-Arabinose aldose-ketose-isomerase, EC 5.3.1.4
   L-Arabinose <=> L-Ribulose  (cytosol)
   Genes: scaffold00008_29726_28326

2. L-Arabinose aldose-ketose-isomerase, EC 5.3.1.4
   beta-L-Arabinose <=> L-Ribulose  (cytosol)
   Genes: scaffold00008_29726_28326

3. L-Arabinose aldose-ketose-isomerase, EC 5.3.1.4
   alpha-L-Arabinose <=> L-Ribulose  (cytosol)
   Genes: scaffold00008_29726_28326

4. L-ribulose-5-phosphate 4-epimerase, EC 5.1.3.4
   L-ribulose-5-phosphate <=> D-Xylulose5-phosphate  (cytosol)
   Genes: scaffold00008_28196_27501